One subsystem of Lactobacillus aviarius strain UMNLAv3 (Tjmoutinho/Lactobacillus), a genome-scale metabolic model of Ligilactobacillus aviarius: 10 reactions and 5 genes.
The model file names no subsystems; reactions are grouped by the subsystem or pathway that their identifiers have in BiGG, VMH, KEGG or MetaCyc, so a group may be only a fragment of its pathway.

reaction | equation | compartment | EC | gene rule | PMID
ATP:pantothenate 4'-phosphotransferase | ATP + PAN <=> ADP + H+ + 4-phosphopantothenate | cytosol | 2.7.1.33 | 1606__SBML_DOT6SBML_DOT__peg_._363 or 1606__SBML_DOT6SBML_DOT__peg_._363 | -
(R)-4'-Phosphopantothenate:L-cysteine ligase | CTP + L-Cysteine + 4-phosphopantothenate => PPi + CMP + 2 H+ + (R)-4'-Phosphopantothenoyl-L-cysteine | cytosol | 6.3.2.5 | 1606__SBML_DOT6SBML_DOT__peg_._614 | -
ATP:pantothenate 4'-phosphotransferase | ATP + N-Pantothenoylcysteine <=> ADP + H+ + (R)-4'-Phosphopantothenoyl-L-cysteine | cytosol | 2.7.1.33 | 1606__SBML_DOT6SBML_DOT__peg_._363 | -
N-[(R)-4'-Phosphopantothenoyl]-L-cysteine carboxy-lyase | H+ + (R)-4'-Phosphopantothenoyl-L-cysteine => CO2 + Phosphopantetheine | cytosol | 4.1.1.36 | 1606__SBML_DOT6SBML_DOT__peg_._614 and 1606__SBML_DOT6SBML_DOT__peg_._614 | -
ATP:pantetheine-4'-phosphate adenylyltransferase | ATP + Phosphopantetheine <=> PPi + Dephospho-CoA | cytosol | 2.7.7.3 | 1606__SBML_DOT6SBML_DOT__peg_._1350 | -
ATP:dephospho-CoA 3'-phosphotransferase | ATP + Dephospho-CoA => ADP + CoA + H+ | cytosol | 2.7.1.24 | 1606__SBML_DOT6SBML_DOT__peg_._563 | -
ATP:pantothenate 4'-phosphotransferase | ATP + Pantetheine <=> ADP + H+ + Phosphopantetheine | cytosol | 2.7.1.33, 2.7.1.34 | 1606__SBML_DOT6SBML_DOT__peg_._363 | -
(R)-4'-Phosphopantothenate:L-cysteine ligase | ATP + L-Cysteine + 4-phosphopantothenate => PPi + AMP + 2 H+ + (R)-4'-Phosphopantothenoyl-L-cysteine | cytosol | 6.3.2.5, 6.3.2.51 | 1606__SBML_DOT6SBML_DOT__peg_._614 | -
5,10-Methylenetetrahydrofolate:3-methyl-2-oxobutanoate hydroxymethyltransferase | H2O + 3-Methyl-2-oxobutanoate + 5-10-Methylenetetrahydrofolate <=> Tetrahydrofolate + 2-Dehydropantoate | cytosol | 2.1.2.11 | 1606__SBML_DOT6SBML_DOT__peg_._966 | -
CoA:apo-[acyl-carrier-protein] pantetheinephosphotransferase | CoA + apo-ACP => Adenosine 3-5-bisphosphate + ACP | cytosol | 2.7.8.-, 2.7.8.7 | - | -

Subsystem: Pantothenate and CoA biosynthesis